One subsystem of GCA_001077535.2 (dienerlab/2026_strain_course), a genome-scale metabolic model of an organism or community that the file does not name: 4 reactions and 1 gene.

1. 4-Hydroxymuconic-semialdehyde:NAD+ oxidoreductase, EC 1.2.1.61
   H2O + NAD + 4-Hydroxymuconic semialdehyde → 2 H+ + NADH + Maleylacetate  (cytosol)
   Genes: CP011968_1_621

2. 3-oxoadipate:NAD+ oxidoreductase, EC 1.3.1.32
   H+ + NADH + Maleylacetate → NAD + 3-Oxoadipate  (cytosol)
   Genes: CP011968_1_621

3. 3-oxoadipate:NADP+ oxidoreductase, EC 1.3.1.32
   H+ + NADPH + Maleylacetate → NADP + 3-Oxoadipate  (cytosol)
   Genes: CP011968_1_621

4. maleylacetate reductase, EC 1.3.1.32
   H+ + NADH + 5-Methylmaleylacetate → NAD + 2-Methyl-3-oxoadipate  (cytosol)
   Genes: CP011968_1_621

Subsystem: 4-hydroxyacetophenone degradation